Organism: Saccharomyces cerevisiae
Category: Metabolic

Summary:
The biosynthesis of cardiolipin (CL) begins in the endoplasmic reticulum. Glycerone phosphate interacts with an NADPH resulting in the release of NADP and glycerol 3-phosphate. Glycerol 3-phosphate reacts with glycerol-3-phosphate O-acyltransferase resulting in the release of 1-acyl-sn-glycerol 3-phosphate (lysophosphatidic acid or LysoPA). The resulting compound reacts with an acyl-CoA via lysophosphatidate acyltransferase, resulting in the release of a phosphatidic acid (PA or 1,2-diacyl-sn-glycerol 3-phosphate). Phosphatidic acid is transported to the mitochondrial outer membrane. Once in, it gets transported into the mitochondrial inner membrane. The phosphatidic acid reacts with cytidine triphosphate through a phosphatidate cytidyltransferase resulting in the release of a CDP-diacylglycerol (CDP-DG). The resulting compound reacts with a glycerol 3-phosphate through a CDP-diacylglycerol-glycerol-3-phosphate 3-phosphatidyltransferase resulting in the release of cytidine monophosphate and phosphatidylglycerophosphate (PGP). PGP reacts with phosphatidylglycerophosphatase GEP4 resulting in the release of phosphatidylglycerol (PG). PG reacts with a CDP-DG through a cardiolipin synthase resulting in the release of CL and cytidine monophosphate. Cardiolipin remodelling begins with the removal of an acyl chain to form 1-monolysocardiolipin (1-MLCL) via the lipase Cld1p. This is followed by the enzyme Taz1p transferring an acyl chain from a phospholipid (e.g. phosphatidylcholine) to reform cardiolipin.

Steps:
1. Hydrogen Ion + Glycerone phosphate + NADPH => NADP + Glycerol 3-phosphate
2. (2E)-Hexadecenoyl-CoA + Glycerol 3-phosphate => Coenzyme A + 1-palmitoylglycerol 3-phosphate; catalyst: Glycerol-3-phosphate O-acyltransferase (GPT2, SCT1)
3. Palmityl-CoA + 1-palmitoylglycerol 3-phosphate => Coenzyme A + PA(12:0/15:1(11Z)); catalyst: oleoyl-CoA: lysophosphatidate acyltransferase (LOA1, ALE1, TGL4, SLC1, TGL5)
4. Transport: PA(12:0/15:1(11Z)) [Mitochondrial Outer Membrane] => PA(12:0/15:1(11Z)) [Inner Membrane]; transporter: Ups1/Mdm35p heterodimer (UPS1, MDM35)
5. Transport: PA(12:0/15:1(11Z)) [Endoplasmic Reticulum] => PA(12:0/15:1(11Z)) [Mitochondrial Outer Membrane]; transporter: ERMES COMPLEX (MMM1, MDM12, MDM10, MDM34)
6. Cytidine triphosphate + Hydrogen Ion + PA(12:0/15:1(11Z)) => CDP-DG(12:0/15:1(11Z)) + Pyrophosphate; catalyst: Phosphatidate cytidylyltransferase (CDS1, TAM41); EC 2.7.7.41
7. CDP-DG(12:0/15:1(11Z)) + Glycerol 3-phosphate => Cytidine monophosphate + PGP(16:0/16:0) + Hydrogen Ion; catalyst: CDP-diacylglycerol--glycerol-3-phosphate 3-phosphatidyltransferase (PGS1); EC 2.7.8.5
8. Water + PGP(16:0/16:0) => PG(16:0/16:0) + Phosphate; catalyst: Phosphatidylglycerophosphatase GEP4, mitochondrial (GEP4); EC 3.1.3.27
9. PG(16:0/16:0) + CDP-DG(15:1(9Z)/28:0) => Cytidine monophosphate + CL(12:0/15:1(11Z)/15:1(9Z)/28:0) + Hydrogen Ion; catalyst: Cardiolipin synthase (CMP-forming) (CRD1); EC 2.7.8.41
10. CL(12:0/15:1(11Z)/15:1(9Z)/28:0) => CL(12:0/15:1(11Z)/15:1(9Z)/28:0) (the change is not specified)
11. CL(12:0/15:1(11Z)/15:1(9Z)/28:0) => 1-MLCL(0:0/16:0/16:0/16:0); catalyst: lipase Cldp1 (CENPK1137D_3078)
12. 1-MLCL(0:0/16:0/16:0/16:0) => 2-MLCL(16:0/16:0/16:0/0:0)
13. 2-MLCL(16:0/16:0/16:0/0:0) => 2-MLCL(16:0/16:0/16:0/0:0) (the change is not specified)
14. 2-MLCL(16:0/16:0/16:0/0:0) => CL(12:0/15:1(11Z)/15:1(9Z)/28:0); catalyst: transacylase Taz1p (CENPK1137D_1833)

Proteins:
Glycerol-3-phosphate O-acyltransferase 2 (GPT2, P36148); Glycerol-3-phosphate O-acyltransferase 1 (SCT1, P32784); acyl-CoA:lyso-phospholipid acyltransferase (ALE1, Q08548); Probable 1-acyl-sn-glycerol-3-phosphate acyltransferase (SLC1, P33333); Lipase 4 (TGL4, P36165); Lysophosphatidic acid:oleoyl-CoA acyltransferase 1 (LOA1, Q06508); Lipase 5 (TGL5, Q12043); CDP-diacylglycerol--glycerol-3-phosphate 3-phosphatidyltransferase (PGS1, P25578); Phosphatidate cytidylyltransferase, mitochondrial (TAM41, P53230); Phosphatidylglycerophosphatase GEP4, mitochondrial (GEP4, P38812); Protein UPS1, mitochondrial (UPS1, Q05776); Mitochondrial distribution and morphology protein 34 (MDM34, P53083); Phosphatidate cytidylyltransferase (CDS1, P38221); Mitochondrial distribution and morphology protein 35 (MDM35, O60200); Maintenance of mitochondrial morphology protein 1 (MMM1, P41800); Mitochondrial distribution and morphology protein 10 (MDM10, P18409); Mitochondrial distribution and morphology protein 12 (MDM12, Q92328); Cardiolipin synthase (CMP-forming) (CRD1, Q07560); lipase Cldp1 (CENPK1137D_3078, N1P9W4); transacylase Taz1p (CENPK1137D_1833, N1NWI7)

Metabolites:
(2E)-Hexadecenoyl-CoA; 1-MLCL(0:0/16:0/16:0/16:0); 1-palmitoylglycerol 3-phosphate; 2-MLCL(16:0/16:0/16:0/0:0); CDP-DG(12:0/15:1(11Z)); CDP-DG(15:1(9Z)/28:0); CL(12:0/15:1(11Z)/15:1(9Z)/28:0); Coenzyme A; Cytidine monophosphate; Cytidine triphosphate; Glycerol 3-phosphate; Glycerone phosphate; Hydrogen Ion; NADP; NADPH; PA(12:0/15:1(11Z)); PG(16:0/16:0); PGP(16:0/16:0); Palmityl-CoA; Phosphate; Pyrophosphate; Water

Pathway: Cardiolipin Biosynthesis CL(12:0/15:1(11Z)/15:1(9Z)/28:0) (SMP0006168, PW006966)